Nicotinate and nicotinamide metabolism in Akkermansia sp. UBA7090
Subsystem of 1945966.0 (lanl/friendlyNets), a genome-scale metabolic model of Akkermansia sp. UBA7090. It holds 11 reactions and 10 genes.
The model file names no subsystems; reactions are grouped by the subsystem or pathway that their identifiers have in BiGG, VMH, KEGG or MetaCyc, so a group may be only a fragment of its pathway.

1. Nicotinamide ribonucleotide phosphohydrolase, EC 3.1.3.5
   Nicotinamide ribonucleotide + H2O => N-Ribosylnicotinamide + Phosphate  (cytosol)
   Genes: WP_215435648.1

2. Nicotinamide-D-ribonucleotide amidohydrolase, EC 3.5.1.42
   H2O + Nicotinamide ribonucleotide <=> NH3 + Nicotinate ribonucleotide  (cytosol)
   Genes: WP_215435161.1

3. Nicotinate D-ribonucleotide phosphohydrolase, EC 3.1.3.5
   Nicotinate ribonucleotide + H2O => Nicotinate D-ribonucleoside + Phosphate  (cytosol)
   Genes: WP_215435648.1 or WP_067572241.1

4. ATP:nicotinamide-nucleotide adenylyltransferase, EC 2.7.7.1, 2.7.7.18
   ATP + Nicotinate ribonucleotide <=> Deamido-NAD + PPi  (cytosol)
   Genes: WP_215435192.1

5. deamido-NAD+:ammonia ligase (AMP-forming), EC 6.3.1.5, 6.3.5.1
   ATP + NH3 + Deamido-NAD => NAD + PPi + AMP + 2 H+  (cytosol)
   Genes: WP_215434593.1 or WP_215436142.1

6. ATP:nicotinamide-nucleotide adenylyltransferase, EC 2.7.7.1, 2.7.7.18
   ATP + Nicotinamide ribonucleotide => NAD + PPi  (cytosol)
   Genes: WP_215435192.1

7. ATP:NAD+ 2'-phosphotransferase, EC 2.7.1.23
   ATP + NAD => NADP + ADP + H+  (cytosol)
   Genes: WP_067982108.1

8. L-aspartate:oxygen oxidoreductase, EC 1.4.3.16
   O2 + L-Aspartate => H2O2 + H+ + Iminoaspartate  (cytosol)
   Genes: WP_067570663.1

9. glycerone phosphate:iminosuccinate alkyltransferase (cyclizing), EC 2.5.1.72
   Glycerone-phosphate + Iminoaspartate => Quinolinate + 2 H2O + Phosphate  (cytosol)
   Genes: WP_215435047.1

10. Nicotinate-nucleotide:pyrophosphate phosphoribosyltransferase (carboxylating), EC 2.4.2.19
   H+ + PRPP + Quinolinate => CO2 + PPi + Nicotinate ribonucleotide  (cytosol)
   Genes: WP_067569727.1

11. Nicotinate D-ribonucleotide:diphosphate phosphoribosyltransferase, EC 2.4.2.11
   PRPP + Niacin => PPi + Nicotinate ribonucleotide  (cytosol)

Genes: WP_215435047.1, WP_215435648.1, WP_067572241.1, WP_215435161.1, WP_067569727.1, WP_215435192.1, WP_067982108.1, WP_067570663.1, WP_215434593.1, WP_215436142.1